Platelet glycoprotein 4 (gene CD36, UniProt P16671, HMDBP02136, locus 7q11.2); also called CD36 antigen, FAT, Fatty acid translocase, GPIIIB, GPIV, Glycoprotein IIIb, Leukocyte differentiation antigen CD36, PAS IV, PAS-4 protein, Platelet collagen receptor, Platelet glycoprotein IV, Thrombospondin receptor (part 19 of 36)

Organism: Homo sapiens

Associated metabolites:
TG(18:1(9Z)/16:0/O-18:0) (PMID 22753953); TG(18:1(9Z)/18:0/18:1(9Z)) (PMID 22753953); TG(18:1(9Z)/18:0/20:1(11Z)) (PMID 22753953); TG(18:1(9Z)/18:0/20:3(5Z,8Z,11Z)) (PMID 22753953); TG(18:1(9Z)/18:0/22:1(13Z)) (PMID 22753953); TG(18:1(9Z)/18:0/24:1(15Z)) (PMID 22753953); TG(18:1(9Z)/18:0/18:2(9Z,12Z)) (PMID 22753953); TG(18:1(9Z)/18:0/18:3(6Z,9Z,12Z)) (PMID 22753953); TG(18:1(9Z)/18:0/20:2n6) (PMID 22753953); TG(18:1(9Z)/18:0/20:3n6) (PMID 22753953); TG(18:1(9Z)/18:0/20:4(5Z,8Z,11Z,14Z)) (PMID 22753953); TG(18:1(9Z)/18:0/22:2(13Z,16Z)) (PMID 22753953); TG(18:1(9Z)/18:0/22:4(7Z,10Z,13Z,16Z)) (PMID 22753953); TG(18:1(9Z)/18:0/22:5(4Z,7Z,10Z,13Z,16Z)) (PMID 22753953); TG(18:1(9Z)/18:0/18:4(6Z,9Z,12Z,15Z)) (PMID 22753953); TG(18:1(9Z)/18:0/20:4(8Z,11Z,14Z,17Z)) (PMID 22753953); TG(18:1(9Z)/18:0/20:5(5Z,8Z,11Z,14Z,17Z)) (PMID 22753953); TG(18:1(9Z)/18:0/22:5(7Z,10Z,13Z,16Z,19Z)) (PMID 22753953); TG(18:1(9Z)/18:0/22:6(4Z,7Z,10Z,13Z,16Z,19Z)) (PMID 22753953); TG(18:1(9Z)/18:0/O-18:0) (PMID 22753953); TG(18:1(9Z)/20:0/18:1(9Z)) (PMID 22753953); TG(18:1(9Z)/20:0/20:3(5Z,8Z,11Z)) (PMID 22753953); TG(18:1(9Z)/20:0/22:1(13Z)) (PMID 22753953); TG(18:1(9Z)/20:0/24:1(15Z)) (PMID 22753953); TG(18:1(9Z)/20:0/18:2(9Z,12Z)) (PMID 22753953); TG(18:1(9Z)/20:0/18:3(6Z,9Z,12Z)) (PMID 22753953); TG(18:1(9Z)/20:0/20:2n6) (PMID 22753953); TG(18:1(9Z)/20:0/20:3n6) (PMID 22753953); TG(18:1(9Z)/20:0/22:2(13Z,16Z)) (PMID 22753953); TG(18:1(9Z)/20:0/22:4(7Z,10Z,13Z,16Z)) (PMID 22753953); TG(18:1(9Z)/20:0/22:5(4Z,7Z,10Z,13Z,16Z)) (PMID 22753953); TG(18:1(9Z)/20:0/18:3(9Z,12Z,15Z)) (PMID 22753953); TG(18:1(9Z)/20:0/18:4(6Z,9Z,12Z,15Z)) (PMID 22753953); TG(18:1(9Z)/20:0/20:4(8Z,11Z,14Z,17Z)) (PMID 22753953); TG(18:1(9Z)/20:0/20:5(5Z,8Z,11Z,14Z,17Z)) (PMID 22753953); TG(18:1(9Z)/20:0/22:5(7Z,10Z,13Z,16Z,19Z)) (PMID 22753953); TG(18:1(9Z)/20:0/22:6(4Z,7Z,10Z,13Z,16Z,19Z)) (PMID 22753953); TG(18:1(9Z)/20:0/O-18:0) (PMID 22753953); TG(18:1(9Z)/22:0/18:1(9Z)) (PMID 22753953); TG(18:1(9Z)/22:0/20:1(11Z)) (PMID 22753953); TG(18:1(9Z)/22:0/20:3(5Z,8Z,11Z)) (PMID 22753953); TG(18:1(9Z)/22:0/22:1(13Z)) (PMID 22753953); TG(18:1(9Z)/22:0/24:1(15Z)) (PMID 22753953); TG(18:1(9Z)/22:0/18:2(9Z,12Z)) (PMID 22753953); TG(18:1(9Z)/22:0/18:3(6Z,9Z,12Z)) (PMID 22753953); TG(18:1(9Z)/22:0/20:2n6) (PMID 22753953); TG(18:1(9Z)/22:0/20:3n6) (PMID 22753953); TG(18:1(9Z)/22:0/20:4(5Z,8Z,11Z,14Z)) (PMID 22753953); TG(18:1(9Z)/22:0/22:2(13Z,16Z)) (PMID 22753953); TG(18:1(9Z)/22:0/22:4(7Z,10Z,13Z,16Z)) (PMID 22753953); TG(18:1(9Z)/22:0/22:5(4Z,7Z,10Z,13Z,16Z)) (PMID 22753953); TG(18:1(9Z)/22:0/18:3(9Z,12Z,15Z)) (PMID 22753953); TG(18:1(9Z)/22:0/18:4(6Z,9Z,12Z,15Z)) (PMID 22753953); TG(18:1(9Z)/22:0/20:4(8Z,11Z,14Z,17Z)) (PMID 22753953); TG(18:1(9Z)/22:0/20:5(5Z,8Z,11Z,14Z,17Z)) (PMID 22753953); TG(18:1(9Z)/22:0/22:5(7Z,10Z,13Z,16Z,19Z)) (PMID 22753953); TG(18:1(9Z)/22:0/22:6(4Z,7Z,10Z,13Z,16Z,19Z)) (PMID 22753953); TG(18:1(9Z)/22:0/O-18:0) (PMID 22753953); TG(18:1(9Z)/24:0/18:1(9Z)) (PMID 22753953); TG(18:1(9Z)/24:0/20:1(11Z)) (PMID 22753953); TG(18:1(9Z)/24:0/20:3(5Z,8Z,11Z)) (PMID 22753953); TG(18:1(9Z)/24:0/22:1(13Z)) (PMID 22753953); TG(18:1(9Z)/24:0/24:1(15Z)) (PMID 22753953); TG(18:1(9Z)/24:0/18:2(9Z,12Z)) (PMID 22753953); TG(18:1(9Z)/24:0/18:3(6Z,9Z,12Z)) (PMID 22753953); TG(18:1(9Z)/24:0/20:2n6) (PMID 22753953); TG(18:1(9Z)/24:0/20:3n6) (PMID 22753953); TG(18:1(9Z)/24:0/20:4(5Z,8Z,11Z,14Z)) (PMID 22753953); TG(18:1(9Z)/24:0/22:2(13Z,16Z)) (PMID 22753953); TG(18:1(9Z)/24:0/22:4(7Z,10Z,13Z,16Z)) (PMID 22753953); TG(18:1(9Z)/24:0/22:5(4Z,7Z,10Z,13Z,16Z)) (PMID 22753953); TG(18:1(9Z)/24:0/18:3(9Z,12Z,15Z)) (PMID 22753953); TG(18:1(9Z)/24:0/18:4(6Z,9Z,12Z,15Z)) (PMID 22753953); TG(18:1(9Z)/24:0/20:4(8Z,11Z,14Z,17Z)) (PMID 22753953); TG(18:1(9Z)/24:0/20:5(5Z,8Z,11Z,14Z,17Z)) (PMID 22753953); TG(18:1(9Z)/24:0/22:5(7Z,10Z,13Z,16Z,19Z)) (PMID 22753953); TG(18:1(9Z)/24:0/22:6(4Z,7Z,10Z,13Z,16Z,19Z)) (PMID 22753953); TG(18:1(9Z)/24:0/O-18:0) (PMID 22753953); TG(18:1(9Z)/14:1(9Z)/18:1(9Z)) (PMID 22753953); TG(18:1(9Z)/14:1(9Z)/20:1(11Z)) (PMID 22753953); TG(18:1(9Z)/14:1(9Z)/20:3(5Z,8Z,11Z)) (PMID 22753953); TG(18:1(9Z)/14:1(9Z)/22:1(13Z)) (PMID 22753953); TG(18:1(9Z)/14:1(9Z)/24:1(15Z)) (PMID 22753953); TG(18:1(9Z)/14:1(9Z)/18:2(9Z,12Z)) (PMID 22753953); TG(18:1(9Z)/14:1(9Z)/18:3(6Z,9Z,12Z)) (PMID 22753953); TG(18:1(9Z)/14:1(9Z)/20:2n6) (PMID 22753953); TG(18:1(9Z)/14:1(9Z)/20:3n6) (PMID 22753953); TG(18:1(9Z)/14:1(9Z)/20:4(5Z,8Z,11Z,14Z)) (PMID 22753953); TG(18:1(9Z)/14:1(9Z)/22:2(13Z,16Z)) (PMID 22753953); TG(18:1(9Z)/14:1(9Z)/22:4(7Z,10Z,13Z,16Z)) (PMID 22753953); TG(18:1(9Z)/14:1(9Z)/22:5(4Z,7Z,10Z,13Z,16Z)) (PMID 22753953); TG(18:1(9Z)/14:1(9Z)/18:3(9Z,12Z,15Z)) (PMID 22753953); TG(18:1(9Z)/14:1(9Z)/18:4(6Z,9Z,12Z,15Z)) (PMID 22753953); TG(18:1(9Z)/14:1(9Z)/20:4(8Z,11Z,14Z,17Z)) (PMID 22753953); TG(18:1(9Z)/14:1(9Z)/20:5(5Z,8Z,11Z,14Z,17Z)) (PMID 22753953); TG(18:1(9Z)/14:1(9Z)/22:5(7Z,10Z,13Z,16Z,19Z)) (PMID 22753953); TG(18:1(9Z)/14:1(9Z)/22:6(4Z,7Z,10Z,13Z,16Z,19Z)) (PMID 22753953); TG(18:1(9Z)/14:1(9Z)/O-18:0) (PMID 22753953); TG(18:1(9Z)/16:1(9Z)/18:1(9Z)) (PMID 22753953); TG(18:1(9Z)/16:1(9Z)/20:1(11Z)) (PMID 22753953); TG(18:1(9Z)/16:1(9Z)/20:3(5Z,8Z,11Z)) (PMID 22753953); TG(18:1(9Z)/16:1(9Z)/22:1(13Z)) (PMID 22753953); TG(18:1(9Z)/16:1(9Z)/24:1(15Z)) (PMID 22753953); TG(18:1(9Z)/16:1(9Z)/18:2(9Z,12Z)) (PMID 22753953); TG(18:1(9Z)/16:1(9Z)/18:3(6Z,9Z,12Z)) (PMID 22753953); TG(18:1(9Z)/16:1(9Z)/20:2n6) (PMID 22753953); TG(18:1(9Z)/16:1(9Z)/20:3n6) (PMID 22753953); TG(18:1(9Z)/16:1(9Z)/20:4(5Z,8Z,11Z,14Z)) (PMID 22753953); TG(18:1(9Z)/16:1(9Z)/22:2(13Z,16Z)) (PMID 22753953); TG(18:1(9Z)/16:1(9Z)/22:4(7Z,10Z,13Z,16Z)) (PMID 22753953); TG(18:1(9Z)/16:1(9Z)/22:5(4Z,7Z,10Z,13Z,16Z)) (PMID 22753953); TG(18:1(9Z)/16:1(9Z)/18:3(9Z,12Z,15Z)) (PMID 22753953); TG(18:1(9Z)/16:1(9Z)/18:4(6Z,9Z,12Z,15Z)) (PMID 22753953); TG(18:1(9Z)/16:1(9Z)/20:4(8Z,11Z,14Z,17Z)) (PMID 22753953); TG(18:1(9Z)/16:1(9Z)/20:5(5Z,8Z,11Z,14Z,17Z)) (PMID 22753953); TG(18:1(9Z)/16:1(9Z)/22:5(7Z,10Z,13Z,16Z,19Z)) (PMID 22753953); TG(18:1(9Z)/16:1(9Z)/22:6(4Z,7Z,10Z,13Z,16Z,19Z)) (PMID 22753953); TG(18:1(9Z)/16:1(9Z)/O-18:0) (PMID 22753953); TG(18:1(9Z)/18:1(11Z)/20:1(11Z)) (PMID 22753953); TG(18:1(9Z)/18:1(11Z)/20:3(5Z,8Z,11Z)) (PMID 22753953); TG(18:1(9Z)/18:1(11Z)/22:1(13Z)) (PMID 22753953); TG(18:1(9Z)/18:1(11Z)/24:1(15Z)) (PMID 22753953); TG(18:1(9Z)/18:1(11Z)/18:3(6Z,9Z,12Z)) (PMID 22753953); TG(18:1(9Z)/18:1(11Z)/20:2n6) (PMID 22753953); TG(18:1(9Z)/18:1(11Z)/20:3n6) (PMID 22753953); TG(18:1(9Z)/18:1(11Z)/20:4(5Z,8Z,11Z,14Z)) (PMID 22753953); TG(18:1(9Z)/18:1(11Z)/22:2(13Z,16Z)) (PMID 22753953); TG(18:1(9Z)/18:1(11Z)/22:4(7Z,10Z,13Z,16Z)) (PMID 22753953); TG(18:1(9Z)/18:1(11Z)/22:5(4Z,7Z,10Z,13Z,16Z)) (PMID 22753953); TG(18:1(9Z)/18:1(11Z)/18:3(9Z,12Z,15Z)) (PMID 22753953); TG(18:1(9Z)/18:1(11Z)/18:4(6Z,9Z,12Z,15Z)) (PMID 22753953); TG(18:1(9Z)/18:1(11Z)/20:4(8Z,11Z,14Z,17Z)) (PMID 22753953); TG(18:1(9Z)/18:1(11Z)/20:5(5Z,8Z,11Z,14Z,17Z)) (PMID 22753953); TG(18:1(9Z)/18:1(11Z)/22:5(7Z,10Z,13Z,16Z,19Z)) (PMID 22753953); TG(18:1(9Z)/18:1(11Z)/22:6(4Z,7Z,10Z,13Z,16Z,19Z)) (PMID 22753953); TG(18:1(9Z)/18:1(11Z)/O-18:0) (PMID 22753953); TG(18:1(9Z)/18:1(9Z)/24:1(15Z)) (PMID 22753953); TG(18:1(9Z)/18:1(9Z)/22:2(13Z,16Z)) (PMID 22753953); TG(18:1(9Z)/18:1(9Z)/22:5(4Z,7Z,10Z,13Z,16Z)) (PMID 22753953); TG(18:1(9Z)/18:1(9Z)/18:4(6Z,9Z,12Z,15Z)) (PMID 22753953); TG(18:1(9Z)/18:1(9Z)/20:4(8Z,11Z,14Z,17Z)) (PMID 22753953); TG(18:1(9Z)/18:1(9Z)/O-18:0) (PMID 22753953); TG(18:1(9Z)/20:1(11Z)/18:1(9Z)) (PMID 22753953); TG(18:1(9Z)/20:1(11Z)/20:3(5Z,8Z,11Z)) (PMID 22753953); TG(18:1(9Z)/20:1(11Z)/22:1(13Z)) (PMID 22753953); TG(18:1(9Z)/20:1(11Z)/24:1(15Z)) (PMID 22753953); TG(18:1(9Z)/20:1(11Z)/18:2(9Z,12Z)) (PMID 22753953); TG(18:1(9Z)/20:1(11Z)/18:3(6Z,9Z,12Z)) (PMID 22753953); TG(18:1(9Z)/20:1(11Z)/20:2n6) (PMID 22753953); TG(18:1(9Z)/20:1(11Z)/20:3n6) (PMID 22753953); TG(18:1(9Z)/20:1(11Z)/22:2(13Z,16Z)) (PMID 22753953); TG(18:1(9Z)/20:1(11Z)/22:4(7Z,10Z,13Z,16Z)) (PMID 22753953); TG(18:1(9Z)/20:1(11Z)/22:5(4Z,7Z,10Z,13Z,16Z)) (PMID 22753953); TG(18:1(9Z)/20:1(11Z)/18:3(9Z,12Z,15Z)) (PMID 22753953); TG(18:1(9Z)/20:1(11Z)/18:4(6Z,9Z,12Z,15Z)) (PMID 22753953); TG(18:1(9Z)/20:1(11Z)/20:4(8Z,11Z,14Z,17Z)) (PMID 22753953); TG(18:1(9Z)/20:1(11Z)/20:5(5Z,8Z,11Z,14Z,17Z)) (PMID 22753953); TG(18:1(9Z)/20:1(11Z)/22:5(7Z,10Z,13Z,16Z,19Z)) (PMID 22753953); TG(18:1(9Z)/20:1(11Z)/22:6(4Z,7Z,10Z,13Z,16Z,19Z)) (PMID 22753953); TG(18:1(9Z)/20:1(11Z)/O-18:0) (PMID 22753953); TG(18:1(9Z)/20:3(5Z,8Z,11Z)/18:1(9Z)) (PMID 22753953); TG(18:1(9Z)/20:3(5Z,8Z,11Z)/20:1(11Z)) (PMID 22753953); TG(18:1(9Z)/20:3(5Z,8Z,11Z)/20:3(5Z,8Z,11Z)) (PMID 22753953); TG(18:1(9Z)/20:3(5Z,8Z,11Z)/22:1(13Z)) (PMID 22753953); TG(18:1(9Z)/20:3(5Z,8Z,11Z)/24:1(15Z)) (PMID 22753953); TG(18:1(9Z)/20:3(5Z,8Z,11Z)/18:2(9Z,12Z)) (PMID 22753953); TG(18:1(9Z)/20:3(5Z,8Z,11Z)/18:3(6Z,9Z,12Z)) (PMID 22753953); TG(18:1(9Z)/20:3(5Z,8Z,11Z)/20:2n6) (PMID 22753953); TG(18:1(9Z)/20:3(5Z,8Z,11Z)/20:3n6) (PMID 22753953); TG(18:1(9Z)/20:3(5Z,8Z,11Z)/20:4(5Z,8Z,11Z,14Z)) (PMID 22753953); TG(18:1(9Z)/20:3(5Z,8Z,11Z)/22:2(13Z,16Z)) (PMID 22753953); TG(18:1(9Z)/20:3(5Z,8Z,11Z)/22:4(7Z,10Z,13Z,16Z)) (PMID 22753953); TG(18:1(9Z)/20:3(5Z,8Z,11Z)/22:5(4Z,7Z,10Z,13Z,16Z)) (PMID 22753953); TG(18:1(9Z)/20:3(5Z,8Z,11Z)/18:3(9Z,12Z,15Z)) (PMID 22753953); TG(18:1(9Z)/20:3(5Z,8Z,11Z)/18:4(6Z,9Z,12Z,15Z)) (PMID 22753953); TG(18:1(9Z)/20:3(5Z,8Z,11Z)/20:4(8Z,11Z,14Z,17Z)) (PMID 22753953); TG(18:1(9Z)/20:3(5Z,8Z,11Z)/20:5(5Z,8Z,11Z,14Z,17Z)) (PMID 22753953); TG(18:1(9Z)/20:3(5Z,8Z,11Z)/22:5(7Z,10Z,13Z,16Z,19Z)) (PMID 22753953); TG(18:1(9Z)/20:3(5Z,8Z,11Z)/22:6(4Z,7Z,10Z,13Z,16Z,19Z)) (PMID 22753953); TG(18:1(9Z)/20:3(5Z,8Z,11Z)/O-18:0) (PMID 22753953); TG(18:1(9Z)/22:1(13Z)/18:1(9Z)) (PMID 22753953); TG(18:1(9Z)/22:1(13Z)/20:1(11Z)) (PMID 22753953); TG(18:1(9Z)/22:1(13Z)/20:3(5Z,8Z,11Z)) (PMID 22753953); TG(18:1(9Z)/22:1(13Z)/22:1(13Z)) (PMID 22753953); TG(18:1(9Z)/22:1(13Z)/24:1(15Z)) (PMID 22753953); TG(18:1(9Z)/22:1(13Z)/18:2(9Z,12Z)) (PMID 22753953); TG(18:1(9Z)/22:1(13Z)/18:3(6Z,9Z,12Z)) (PMID 22753953); TG(18:1(9Z)/22:1(13Z)/20:2n6) (PMID 22753953); TG(18:1(9Z)/22:1(13Z)/20:3n6) (PMID 22753953); TG(18:1(9Z)/22:1(13Z)/20:4(5Z,8Z,11Z,14Z)) (PMID 22753953); TG(18:1(9Z)/22:1(13Z)/22:2(13Z,16Z)) (PMID 22753953); TG(18:1(9Z)/22:1(13Z)/22:4(7Z,10Z,13Z,16Z)) (PMID 22753953); TG(18:1(9Z)/22:1(13Z)/22:5(4Z,7Z,10Z,13Z,16Z)) (PMID 22753953); TG(18:1(9Z)/22:1(13Z)/18:3(9Z,12Z,15Z)) (PMID 22753953); TG(18:1(9Z)/22:1(13Z)/18:4(6Z,9Z,12Z,15Z)) (PMID 22753953); TG(18:1(9Z)/22:1(13Z)/20:4(8Z,11Z,14Z,17Z)) (PMID 22753953); TG(18:1(9Z)/22:1(13Z)/20:5(5Z,8Z,11Z,14Z,17Z)) (PMID 22753953); TG(18:1(9Z)/22:1(13Z)/22:5(7Z,10Z,13Z,16Z,19Z)) (PMID 22753953); TG(18:1(9Z)/22:1(13Z)/22:6(4Z,7Z,10Z,13Z,16Z,19Z)) (PMID 22753953); TG(18:1(9Z)/22:1(13Z)/O-18:0) (PMID 22753953); TG(18:1(9Z)/24:1(15Z)/18:1(9Z)) (PMID 22753953); TG(18:1(9Z)/24:1(15Z)/20:1(11Z)) (PMID 22753953); TG(18:1(9Z)/24:1(15Z)/20:3(5Z,8Z,11Z)) (PMID 22753953); TG(18:1(9Z)/24:1(15Z)/22:1(13Z)) (PMID 22753953); TG(18:1(9Z)/24:1(15Z)/24:1(15Z)) (PMID 22753953); TG(18:1(9Z)/24:1(15Z)/18:2(9Z,12Z)) (PMID 22753953); TG(18:1(9Z)/24:1(15Z)/18:3(6Z,9Z,12Z)) (PMID 22753953); TG(18:1(9Z)/24:1(15Z)/20:2n6) (PMID 22753953); TG(18:1(9Z)/24:1(15Z)/20:3n6) (PMID 22753953); TG(18:1(9Z)/24:1(15Z)/20:4(5Z,8Z,11Z,14Z)) (PMID 22753953); TG(18:1(9Z)/24:1(15Z)/22:2(13Z,16Z)) (PMID 22753953); TG(18:1(9Z)/24:1(15Z)/22:4(7Z,10Z,13Z,16Z)) (PMID 22753953); TG(18:1(9Z)/24:1(15Z)/22:5(4Z,7Z,10Z,13Z,16Z)) (PMID 22753953); TG(18:1(9Z)/24:1(15Z)/18:3(9Z,12Z,15Z)) (PMID 22753953); TG(18:1(9Z)/24:1(15Z)/18:4(6Z,9Z,12Z,15Z)) (PMID 22753953); TG(18:1(9Z)/24:1(15Z)/20:4(8Z,11Z,14Z,17Z)) (PMID 22753953); TG(18:1(9Z)/24:1(15Z)/20:5(5Z,8Z,11Z,14Z,17Z)) (PMID 22753953); TG(18:1(9Z)/24:1(15Z)/22:5(7Z,10Z,13Z,16Z,19Z)) (PMID 22753953); TG(18:1(9Z)/24:1(15Z)/22:6(4Z,7Z,10Z,13Z,16Z,19Z)) (PMID 22753953); TG(18:1(9Z)/24:1(15Z)/O-18:0) (PMID 22753953); TG(18:1(9Z)/18:2(9Z,12Z)/18:1(9Z)) (PMID 22753953); TG(18:1(9Z)/18:2(9Z,12Z)/20:3(5Z,8Z,11Z)) (PMID 22753953); TG(18:1(9Z)/18:2(9Z,12Z)/22:1(13Z)) (PMID 22753953); TG(18:1(9Z)/18:2(9Z,12Z)/24:1(15Z)) (PMID 22753953); TG(18:1(9Z)/18:2(9Z,12Z)/18:3(6Z,9Z,12Z)) (PMID 22753953); TG(18:1(9Z)/18:2(9Z,12Z)/20:2n6) (PMID 22753953); TG(18:1(9Z)/18:2(9Z,12Z)/20:3n6) (PMID 22753953); TG(18:1(9Z)/18:2(9Z,12Z)/22:2(13Z,16Z)) (PMID 22753953); TG(18:1(9Z)/18:2(9Z,12Z)/22:4(7Z,10Z,13Z,16Z)) (PMID 22753953); TG(18:1(9Z)/18:2(9Z,12Z)/22:5(4Z,7Z,10Z,13Z,16Z)) (PMID 22753953); TG(18:1(9Z)/18:2(9Z,12Z)/18:3(9Z,12Z,15Z)) (PMID 22753953); TG(18:1(9Z)/18:2(9Z,12Z)/18:4(6Z,9Z,12Z,15Z)) (PMID 22753953); TG(18:1(9Z)/18:2(9Z,12Z)/20:4(8Z,11Z,14Z,17Z)) (PMID 22753953); TG(18:1(9Z)/18:2(9Z,12Z)/20:5(5Z,8Z,11Z,14Z,17Z)) (PMID 22753953); TG(18:1(9Z)/18:2(9Z,12Z)/22:5(7Z,10Z,13Z,16Z,19Z)) (PMID 22753953); TG(18:1(9Z)/18:2(9Z,12Z)/22:6(4Z,7Z,10Z,13Z,16Z,19Z)) (PMID 22753953); TG(18:1(9Z)/18:2(9Z,12Z)/O-18:0) (PMID 22753953); TG(18:1(9Z)/18:3(6Z,9Z,12Z)/18:1(9Z)) (PMID 22753953); TG(18:1(9Z)/18:3(6Z,9Z,12Z)/20:1(11Z)) (PMID 22753953); TG(18:1(9Z)/18:3(6Z,9Z,12Z)/20:3(5Z,8Z,11Z)) (PMID 22753953); TG(18:1(9Z)/18:3(6Z,9Z,12Z)/22:1(13Z)) (PMID 22753953); TG(18:1(9Z)/18:3(6Z,9Z,12Z)/24:1(15Z)) (PMID 22753953); TG(18:1(9Z)/18:3(6Z,9Z,12Z)/18:2(9Z,12Z)) (PMID 22753953); TG(18:1(9Z)/18:3(6Z,9Z,12Z)/18:3(6Z,9Z,12Z)) (PMID 22753953); TG(18:1(9Z)/18:3(6Z,9Z,12Z)/20:2n6) (PMID 22753953); TG(18:1(9Z)/18:3(6Z,9Z,12Z)/20:3n6) (PMID 22753953); TG(18:1(9Z)/18:3(6Z,9Z,12Z)/20:4(5Z,8Z,11Z,14Z)) (PMID 22753953); TG(18:1(9Z)/18:3(6Z,9Z,12Z)/22:2(13Z,16Z)) (PMID 22753953); TG(18:1(9Z)/18:3(6Z,9Z,12Z)/22:4(7Z,10Z,13Z,16Z)) (PMID 22753953); TG(18:1(9Z)/18:3(6Z,9Z,12Z)/22:5(4Z,7Z,10Z,13Z,16Z)) (PMID 22753953); TG(18:1(9Z)/18:3(6Z,9Z,12Z)/18:3(9Z,12Z,15Z)) (PMID 22753953); TG(18:1(9Z)/18:3(6Z,9Z,12Z)/18:4(6Z,9Z,12Z,15Z)) (PMID 22753953); TG(18:1(9Z)/18:3(6Z,9Z,12Z)/20:4(8Z,11Z,14Z,17Z)) (PMID 22753953); TG(18:1(9Z)/18:3(6Z,9Z,12Z)/20:5(5Z,8Z,11Z,14Z,17Z)) (PMID 22753953); TG(18:1(9Z)/18:3(6Z,9Z,12Z)/22:5(7Z,10Z,13Z,16Z,19Z)) (PMID 22753953); TG(18:1(9Z)/18:3(6Z,9Z,12Z)/22:6(4Z,7Z,10Z,13Z,16Z,19Z)) (PMID 22753953); TG(18:1(9Z)/18:3(6Z,9Z,12Z)/O-18:0) (PMID 22753953); TG(18:1(9Z)/20:2n6/18:1(9Z)) (PMID 22753953); TG(18:1(9Z)/20:2n6/20:1(11Z)) (PMID 22753953); TG(18:1(9Z)/20:2n6/20:3(5Z,8Z,11Z)) (PMID 22753953); TG(18:1(9Z)/20:2n6/22:1(13Z)) (PMID 22753953); TG(18:1(9Z)/20:2n6/24:1(15Z)) (PMID 22753953); TG(18:1(9Z)/20:2n6/18:2(9Z,12Z)) (PMID 22753953); TG(18:1(9Z)/20:2n6/18:3(6Z,9Z,12Z)) (PMID 22753953); TG(18:1(9Z)/20:2n6/20:2n6) (PMID 22753953); TG(18:1(9Z)/20:2n6/20:3n6) (PMID 22753953); TG(18:1(9Z)/20:2n6/20:4(5Z,8Z,11Z,14Z)) (PMID 22753953); TG(18:1(9Z)/20:2n6/22:2(13Z,16Z)) (PMID 22753953); TG(18:1(9Z)/20:2n6/22:4(7Z,10Z,13Z,16Z)) (PMID 22753953); TG(18:1(9Z)/20:2n6/22:5(4Z,7Z,10Z,13Z,16Z)) (PMID 22753953); TG(18:1(9Z)/20:2n6/18:3(9Z,12Z,15Z)) (PMID 22753953); TG(18:1(9Z)/20:2n6/18:4(6Z,9Z,12Z,15Z)) (PMID 22753953); TG(18:1(9Z)/20:2n6/20:4(8Z,11Z,14Z,17Z)) (PMID 22753953); TG(18:1(9Z)/20:2n6/20:5(5Z,8Z,11Z,14Z,17Z)) (PMID 22753953); TG(18:1(9Z)/20:2n6/22:5(7Z,10Z,13Z,16Z,19Z)) (PMID 22753953); TG(18:1(9Z)/20:2n6/22:6(4Z,7Z,10Z,13Z,16Z,19Z)) (PMID 22753953); TG(18:1(9Z)/20:2n6/O-18:0) (PMID 22753953); TG(18:1(9Z)/20:3n6/18:1(9Z)) (PMID 22753953); TG(18:1(9Z)/20:3n6/20:1(11Z)) (PMID 22753953); TG(18:1(9Z)/20:3n6/20:3(5Z,8Z,11Z)) (PMID 22753953); TG(18:1(9Z)/20:3n6/22:1(13Z)) (PMID 22753953); TG(18:1(9Z)/20:3n6/24:1(15Z)) (PMID 22753953); TG(18:1(9Z)/20:3n6/18:2(9Z,12Z)) (PMID 22753953); TG(18:1(9Z)/20:3n6/18:3(6Z,9Z,12Z)) (PMID 22753953); TG(18:1(9Z)/20:3n6/20:2n6) (PMID 22753953); TG(18:1(9Z)/20:3n6/20:3n6) (PMID 22753953); TG(18:1(9Z)/20:3n6/20:4(5Z,8Z,11Z,14Z)) (PMID 22753953); TG(18:1(9Z)/20:3n6/22:2(13Z,16Z)) (PMID 22753953); TG(18:1(9Z)/20:3n6/22:4(7Z,10Z,13Z,16Z)) (PMID 22753953); TG(18:1(9Z)/20:3n6/22:5(4Z,7Z,10Z,13Z,16Z)) (PMID 22753953); TG(18:1(9Z)/20:3n6/18:3(9Z,12Z,15Z)) (PMID 22753953); TG(18:1(9Z)/20:3n6/18:4(6Z,9Z,12Z,15Z)) (PMID 22753953); TG(18:1(9Z)/20:3n6/20:4(8Z,11Z,14Z,17Z)) (PMID 22753953); TG(18:1(9Z)/20:3n6/20:5(5Z,8Z,11Z,14Z,17Z)) (PMID 22753953); TG(18:1(9Z)/20:3n6/22:5(7Z,10Z,13Z,16Z,19Z)) (PMID 22753953); TG(18:1(9Z)/20:3n6/22:6(4Z,7Z,10Z,13Z,16Z,19Z)) (PMID 22753953); TG(18:1(9Z)/20:3n6/O-18:0) (PMID 22753953); TG(18:1(9Z)/20:4(5Z,8Z,11Z,14Z)/18:1(9Z)) (PMID 22753953); TG(18:1(9Z)/20:4(5Z,8Z,11Z,14Z)/20:1(11Z)) (PMID 22753953); TG(18:1(9Z)/20:4(5Z,8Z,11Z,14Z)/20:3(5Z,8Z,11Z)) (PMID 22753953); TG(18:1(9Z)/20:4(5Z,8Z,11Z,14Z)/22:1(13Z)) (PMID 22753953); TG(18:1(9Z)/20:4(5Z,8Z,11Z,14Z)/24:1(15Z)) (PMID 22753953); TG(18:1(9Z)/20:4(5Z,8Z,11Z,14Z)/18:2(9Z,12Z)) (PMID 22753953); TG(18:1(9Z)/20:4(5Z,8Z,11Z,14Z)/18:3(6Z,9Z,12Z)) (PMID 22753953); TG(18:1(9Z)/20:4(5Z,8Z,11Z,14Z)/20:2n6) (PMID 22753953); TG(18:1(9Z)/20:4(5Z,8Z,11Z,14Z)/20:3n6) (PMID 22753953); TG(18:1(9Z)/20:4(5Z,8Z,11Z,14Z)/22:2(13Z,16Z)) (PMID 22753953); TG(18:1(9Z)/20:4(5Z,8Z,11Z,14Z)/22:4(7Z,10Z,13Z,16Z)) (PMID 22753953); TG(18:1(9Z)/20:4(5Z,8Z,11Z,14Z)/22:5(4Z,7Z,10Z,13Z,16Z)) (PMID 22753953); TG(18:1(9Z)/20:4(5Z,8Z,11Z,14Z)/18:3(9Z,12Z,15Z)) (PMID 22753953); TG(18:1(9Z)/20:4(5Z,8Z,11Z,14Z)/18:4(6Z,9Z,12Z,15Z)) (PMID 22753953); TG(18:1(9Z)/20:4(5Z,8Z,11Z,14Z)/20:4(8Z,11Z,14Z,17Z)) (PMID 22753953); TG(18:1(9Z)/20:4(5Z,8Z,11Z,14Z)/20:5(5Z,8Z,11Z,14Z,17Z)) (PMID 22753953); TG(18:1(9Z)/20:4(5Z,8Z,11Z,14Z)/22:5(7Z,10Z,13Z,16Z,19Z)) (PMID 22753953); TG(18:1(9Z)/20:4(5Z,8Z,11Z,14Z)/22:6(4Z,7Z,10Z,13Z,16Z,19Z)) (PMID 22753953); TG(18:1(9Z)/20:4(5Z,8Z,11Z,14Z)/O-18:0) (PMID 22753953); TG(18:1(9Z)/22:2(13Z,16Z)/18:1(9Z)) (PMID 22753953); TG(18:1(9Z)/22:2(13Z,16Z)/20:1(11Z)) (PMID 22753953); TG(18:1(9Z)/22:2(13Z,16Z)/20:3(5Z,8Z,11Z)) (PMID 22753953); TG(18:1(9Z)/22:2(13Z,16Z)/22:1(13Z)) (PMID 22753953); TG(18:1(9Z)/22:2(13Z,16Z)/24:1(15Z)) (PMID 22753953); TG(18:1(9Z)/22:2(13Z,16Z)/18:2(9Z,12Z)) (PMID 22753953); TG(18:1(9Z)/22:2(13Z,16Z)/18:3(6Z,9Z,12Z)) (PMID 22753953); TG(18:1(9Z)/22:2(13Z,16Z)/20:2n6) (PMID 22753953); TG(18:1(9Z)/22:2(13Z,16Z)/20:3n6) (PMID 22753953); TG(18:1(9Z)/22:2(13Z,16Z)/20:4(5Z,8Z,11Z,14Z)) (PMID 22753953); TG(18:1(9Z)/22:2(13Z,16Z)/22:2(13Z,16Z)) (PMID 22753953); TG(18:1(9Z)/22:2(13Z,16Z)/22:4(7Z,10Z,13Z,16Z)) (PMID 22753953); TG(18:1(9Z)/22:2(13Z,16Z)/22:5(4Z,7Z,10Z,13Z,16Z)) (PMID 22753953); TG(18:1(9Z)/22:2(13Z,16Z)/18:3(9Z,12Z,15Z)) (PMID 22753953); TG(18:1(9Z)/22:2(13Z,16Z)/18:4(6Z,9Z,12Z,15Z)) (PMID 22753953); TG(18:1(9Z)/22:2(13Z,16Z)/20:4(8Z,11Z,14Z,17Z)) (PMID 22753953); TG(18:1(9Z)/22:2(13Z,16Z)/20:5(5Z,8Z,11Z,14Z,17Z)) (PMID 22753953); TG(18:1(9Z)/22:2(13Z,16Z)/22:5(7Z,10Z,13Z,16Z,19Z)) (PMID 22753953); TG(18:1(9Z)/22:2(13Z,16Z)/22:6(4Z,7Z,10Z,13Z,16Z,19Z)) (PMID 22753953); TG(18:1(9Z)/22:2(13Z,16Z)/O-18:0) (PMID 22753953); TG(18:1(9Z)/22:4(7Z,10Z,13Z,16Z)/18:1(9Z)) (PMID 22753953); TG(18:1(9Z)/22:4(7Z,10Z,13Z,16Z)/20:1(11Z)) (PMID 22753953); TG(18:1(9Z)/22:4(7Z,10Z,13Z,16Z)/20:3(5Z,8Z,11Z)) (PMID 22753953); TG(18:1(9Z)/22:4(7Z,10Z,13Z,16Z)/22:1(13Z)) (PMID 22753953); TG(18:1(9Z)/22:4(7Z,10Z,13Z,16Z)/24:1(15Z)) (PMID 22753953); TG(18:1(9Z)/22:4(7Z,10Z,13Z,16Z)/18:2(9Z,12Z)) (PMID 22753953); TG(18:1(9Z)/22:4(7Z,10Z,13Z,16Z)/18:3(6Z,9Z,12Z)) (PMID 22753953); TG(18:1(9Z)/22:4(7Z,10Z,13Z,16Z)/20:2n6) (PMID 22753953); TG(18:1(9Z)/22:4(7Z,10Z,13Z,16Z)/20:3n6) (PMID 22753953); TG(18:1(9Z)/22:4(7Z,10Z,13Z,16Z)/20:4(5Z,8Z,11Z,14Z)) (PMID 22753953); TG(18:1(9Z)/22:4(7Z,10Z,13Z,16Z)/22:2(13Z,16Z)) (PMID 22753953); TG(18:1(9Z)/22:4(7Z,10Z,13Z,16Z)/22:4(7Z,10Z,13Z,16Z)) (PMID 22753953); TG(18:1(9Z)/22:4(7Z,10Z,13Z,16Z)/22:5(4Z,7Z,10Z,13Z,16Z)) (PMID 22753953); TG(18:1(9Z)/22:4(7Z,10Z,13Z,16Z)/18:3(9Z,12Z,15Z)) (PMID 22753953); TG(18:1(9Z)/22:4(7Z,10Z,13Z,16Z)/18:4(6Z,9Z,12Z,15Z)) (PMID 22753953); TG(18:1(9Z)/22:4(7Z,10Z,13Z,16Z)/20:4(8Z,11Z,14Z,17Z)) (PMID 22753953); TG(18:1(9Z)/22:4(7Z,10Z,13Z,16Z)/20:5(5Z,8Z,11Z,14Z,17Z)) (PMID 22753953); TG(18:1(9Z)/22:4(7Z,10Z,13Z,16Z)/22:5(7Z,10Z,13Z,16Z,19Z)) (PMID 22753953); TG(18:1(9Z)/22:4(7Z,10Z,13Z,16Z)/22:6(4Z,7Z,10Z,13Z,16Z,19Z)) (PMID 22753953); TG(18:1(9Z)/22:4(7Z,10Z,13Z,16Z)/O-18:0) (PMID 22753953); TG(18:1(9Z)/22:5(4Z,7Z,10Z,13Z,16Z)/18:1(9Z)) (PMID 22753953); TG(18:1(9Z)/22:5(4Z,7Z,10Z,13Z,16Z)/20:1(11Z)) (PMID 22753953); TG(18:1(9Z)/22:5(4Z,7Z,10Z,13Z,16Z)/20:3(5Z,8Z,11Z)) (PMID 22753953); TG(18:1(9Z)/22:5(4Z,7Z,10Z,13Z,16Z)/22:1(13Z)) (PMID 22753953); TG(18:1(9Z)/22:5(4Z,7Z,10Z,13Z,16Z)/24:1(15Z)) (PMID 22753953); TG(18:1(9Z)/22:5(4Z,7Z,10Z,13Z,16Z)/18:2(9Z,12Z)) (PMID 22753953); TG(18:1(9Z)/22:5(4Z,7Z,10Z,13Z,16Z)/18:3(6Z,9Z,12Z)) (PMID 22753953); TG(18:1(9Z)/22:5(4Z,7Z,10Z,13Z,16Z)/20:2n6) (PMID 22753953); TG(18:1(9Z)/22:5(4Z,7Z,10Z,13Z,16Z)/20:3n6) (PMID 22753953); TG(18:1(9Z)/22:5(4Z,7Z,10Z,13Z,16Z)/20:4(5Z,8Z,11Z,14Z)) (PMID 22753953); TG(18:1(9Z)/22:5(4Z,7Z,10Z,13Z,16Z)/22:2(13Z,16Z)) (PMID 22753953); TG(18:1(9Z)/22:5(4Z,7Z,10Z,13Z,16Z)/22:4(7Z,10Z,13Z,16Z)) (PMID 22753953); TG(18:1(9Z)/22:5(4Z,7Z,10Z,13Z,16Z)/22:5(4Z,7Z,10Z,13Z,16Z)) (PMID 22753953); TG(18:1(9Z)/22:5(4Z,7Z,10Z,13Z,16Z)/18:3(9Z,12Z,15Z)) (PMID 22753953); TG(18:1(9Z)/22:5(4Z,7Z,10Z,13Z,16Z)/18:4(6Z,9Z,12Z,15Z)) (PMID 22753953); TG(18:1(9Z)/22:5(4Z,7Z,10Z,13Z,16Z)/20:4(8Z,11Z,14Z,17Z)) (PMID 22753953); TG(18:1(9Z)/22:5(4Z,7Z,10Z,13Z,16Z)/20:5(5Z,8Z,11Z,14Z,17Z)) (PMID 22753953); TG(18:1(9Z)/22:5(4Z,7Z,10Z,13Z,16Z)/22:5(7Z,10Z,13Z,16Z,19Z)) (PMID 22753953); TG(18:1(9Z)/22:5(4Z,7Z,10Z,13Z,16Z)/22:6(4Z,7Z,10Z,13Z,16Z,19Z)) (PMID 22753953); TG(18:1(9Z)/22:5(4Z,7Z,10Z,13Z,16Z)/O-18:0) (PMID 22753953); TG(18:1(9Z)/18:3(9Z,12Z,15Z)/18:1(9Z)) (PMID 22753953); TG(18:1(9Z)/18:3(9Z,12Z,15Z)/20:1(11Z)) (PMID 22753953); TG(18:1(9Z)/18:3(9Z,12Z,15Z)/20:3(5Z,8Z,11Z)) (PMID 22753953); TG(18:1(9Z)/18:3(9Z,12Z,15Z)/22:1(13Z)) (PMID 22753953); TG(18:1(9Z)/18:3(9Z,12Z,15Z)/24:1(15Z)) (PMID 22753953); TG(18:1(9Z)/18:3(9Z,12Z,15Z)/18:2(9Z,12Z)) (PMID 22753953); TG(18:1(9Z)/18:3(9Z,12Z,15Z)/18:3(6Z,9Z,12Z)) (PMID 22753953); TG(18:1(9Z)/18:3(9Z,12Z,15Z)/20:2n6) (PMID 22753953); TG(18:1(9Z)/18:3(9Z,12Z,15Z)/20:3n6) (PMID 22753953); TG(18:1(9Z)/18:3(9Z,12Z,15Z)/20:4(5Z,8Z,11Z,14Z)) (PMID 22753953); TG(18:1(9Z)/18:3(9Z,12Z,15Z)/22:2(13Z,16Z)) (PMID 22753953); TG(18:1(9Z)/18:3(9Z,12Z,15Z)/22:4(7Z,10Z,13Z,16Z)) (PMID 22753953); TG(18:1(9Z)/18:3(9Z,12Z,15Z)/22:5(4Z,7Z,10Z,13Z,16Z)) (PMID 22753953); TG(18:1(9Z)/18:3(9Z,12Z,15Z)/18:3(9Z,12Z,15Z)) (PMID 22753953); TG(18:1(9Z)/18:3(9Z,12Z,15Z)/18:4(6Z,9Z,12Z,15Z)) (PMID 22753953); TG(18:1(9Z)/18:3(9Z,12Z,15Z)/20:4(8Z,11Z,14Z,17Z)) (PMID 22753953); TG(18:1(9Z)/18:3(9Z,12Z,15Z)/20:5(5Z,8Z,11Z,14Z,17Z)) (PMID 22753953); TG(18:1(9Z)/18:3(9Z,12Z,15Z)/22:5(7Z,10Z,13Z,16Z,19Z)) (PMID 22753953); TG(18:1(9Z)/18:3(9Z,12Z,15Z)/22:6(4Z,7Z,10Z,13Z,16Z,19Z)) (PMID 22753953); TG(18:1(9Z)/18:3(9Z,12Z,15Z)/O-18:0) (PMID 22753953); TG(18:1(9Z)/18:4(6Z,9Z,12Z,15Z)/18:1(9Z)) (PMID 22753953); TG(18:1(9Z)/18:4(6Z,9Z,12Z,15Z)/20:1(11Z)) (PMID 22753953); TG(18:1(9Z)/18:4(6Z,9Z,12Z,15Z)/20:3(5Z,8Z,11Z)) (PMID 22753953); TG(18:1(9Z)/18:4(6Z,9Z,12Z,15Z)/22:1(13Z)) (PMID 22753953)